A KEGG organism pathway
Organism: Neorhizobium petrolearium (Prokaryotes > Bacteria > Alphaproteobacteria > Neorhizobium)
Derived from the reference map by orthology, which does not show that the pathway is active here.
Only part of this genome's gene assignments is listed here.

## Reaction sequence 1
1. Sulfate => Adenylyl sulfate. ATP + Sulfate <=> Diphosphate + Adenylyl sulfate (R00529, EC 2.7.7.4). Catalysed by bifunctional enzyme CysN/CysC: cysN (QEO92_27670); sulfate adenylyltransferase subunit 1: cysN (QEO92_03265); sulfate adenylyltransferase subunit 2: cysD (QEO92_03270), cysD (QEO92_27665).
2. Adenylyl sulfate => 3'-Phosphoadenylyl sulfate. ATP + Adenylyl sulfate <=> ADP + 3'-Phosphoadenylyl sulfate (R00509, EC 2.7.1.25). Catalysed by bifunctional enzyme CysN/CysC: cysN.
3. 3'-Phosphoadenylyl sulfate => Sulfite. Thioredoxin + 3'-Phosphoadenylyl sulfate <=> Thioredoxin disulfide + Sulfite + Adenosine 3',5'-bisphosphate (R02021, EC 1.8.4.8). Catalysed by phosphoadenosine phosphosulfate reductase: QEO92_03275.
4. Sulfite => Hydrogen sulfide. Hydrogen sulfide + 3 NADP+ + 3 H2O <=> Sulfite + 3 NADPH + 3 H+ (R00858, EC 1.8.1.2). Catalysed by sulfite reductase (NADPH) flavoprotein alpha-component: QEO92_19575; sulfite reductase (NADPH) hemoprotein beta-component: QEO92_08895.

## Further reactions
- Thiosulfate => Sulfate. Thiosulfate + 5 H2O + 8 Ferricytochrome c <=> 2 Sulfate + 8 Ferrocytochrome c + 10 H+ (R10151). Catalysed by L-cysteine S-thiosulfotransferase: soxA (QEO92_19780); L-cysteine S-thiosulfotransferase: soxX (QEO92_19765); S-sulfosulfanyl-L-cysteine sulfohydrolase: soxB (QEO92_19785); sulfane dehydrogenase subunit SoxC: soxC (QEO92_19790); sulfur-oxidizing protein SoxY: soxY (QEO92_19770), QEO92_27645; sulfur-oxidizing protein SoxZ: soxZ (QEO92_19775); S-disulfanyl-L-cysteine oxidoreductase SoxD: QEO92_19795.
- Hydrogen sulfide => L-Cysteine. O-Acetyl-L-serine + Hydrogen sulfide <=> L-Cysteine + Acetate (R00897, EC 2.5.1.47). Catalysed by cysteine synthase: QEO92_07080, QEO92_07820, cysK (QEO92_26725).

This pathway is Sulfur cycle - Neorhizobium petrolearium.
KEGG pathway npm01320
Class: Pathway map

## Modules complete in this genome
- Cysteine biosynthesis, serine => cysteine (M00021)
- Assimilatory sulfate reduction, sulfate => H2S (M00176)
- Sulfur oxidation, SOX system, thiosulfate => sulfate (M00595)
